Glycolysis / Gluconeogenesis in an organism or community that the file does not name
Subsystem of NT5004 (franciscozorrilla/melanie_screen_GEMs), a genome-scale metabolic model of an organism or community that the file does not name. It holds 19 reactions and 34 genes.
The model file names no subsystems; reactions are grouped by the subsystem or pathway that their identifiers have in BiGG, VMH, KEGG or MetaCyc, so a group may be only a fragment of its pathway.

- Ethanol + NADP+ ⇌ Acetaldehyde + H+ + NADPH in the cytosol. Alcohol dehydrogenase (ethanol, NADP) (EC 1.1.1.1, 1.1.1.184, 1.1.1.2), encoded by NZ_CP040530_1_2423.
- D-Glycerate 2-phosphate ⇌ H2O + Phosphoenolpyruvate in the cytosol. Enolase (EC 4.2.1.11), encoded by NZ_CP040530_1_2479.
- ADP + H+ + Phosphoenolpyruvate → ATP + Pyruvate in the cytosol. Pyruvate kinase (EC 2.7.1.40), encoded by NZ_CP040530_1_1242 or NZ_CP040530_1_706.
- CoA + NAD+ + Pyruvate → Acetyl-CoA + CO2 + NADH in the cytosol. Pyruvate dehydrogenase (EC 2.3.1.12), encoded by NZ_CP040530_1_1065 or NZ_CP040530_1_3019 or NZ_CP040530_1_4277 or (NZ_CP040530_1_1065 and NZ_CP040530_1_3021 and NZ_CP040530_1_3022).
- NAD+ + Dihydrolipolprotein → H+ + NADH + Lipoylprotein in the cytosol. Glycine-cleavage complex (EC 1.8.1.4), encoded by NZ_CP040530_1_1065.
- D-Glycerate 2-phosphate ⇌ 3-Phospho-D-glycerate in the cytosol. Phosphoglycerate mutase (EC 5.4.2.12), encoded by NZ_CP040530_1_1304 or NZ_CP040530_1_2506 or NZ_CP040530_1_262 or NZ_CP040530_1_4398.
- 3-Phospho-D-glycerate + ATP ⇌ 3-Phospho-D-glyceroyl phosphate + ADP in the cytosol. Phosphoglycerate kinase (EC 2.7.2.3), encoded by NZ_CP040530_1_4410.
- Glyceraldehyde 3-phosphate + NAD+ + Phosphate ⇌ 3-Phospho-D-glyceroyl phosphate + H+ + NADH in the cytosol. Glyceraldehyde-3-phosphate dehydrogenase (EC 1.2.1.59), encoded by NZ_CP040530_1_2168.
- D-Fructose 1,6-bisphosphate ⇌ Dihydroxyacetone phosphate + Glyceraldehyde 3-phosphate in the cytosol. Fructose-bisphosphate aldolase (EC 4.1.2.13), encoded by NZ_CP040530_1_3836 or NZ_CP040530_1_4430.
- Dihydroxyacetone phosphate ⇌ Glyceraldehyde 3-phosphate in the cytosol. Triose-phosphate isomerase (EC 5.3.1.1), encoded by NZ_CP040530_1_1824 or NZ_CP040530_1_4410.
- D-Fructose 1,6-bisphosphate + H2O → D-Fructose 6-phosphate + Phosphate in the cytosol. Fructose-bisphosphatase (EC 3.1.3.11), encoded by NZ_CP040530_1_3959.
- ATP + D-Fructose 6-phosphate → ADP + D-Fructose 1,6-bisphosphate + H+ in the cytosol. Phosphofructokinase (EC 2.7.1.11), encoded by NZ_CP040530_1_1240 or NZ_CP040530_1_3832 or NZ_CP040530_1_4807.
- D-Fructose 6-phosphate + Diphosphate → D-Fructose 1,6-bisphosphate + H+ + Phosphate in the cytosol. Phosphofructokinase (ppi-dependent (EC 2.7.1.90), encoded by NZ_CP040530_1_3017.
- D-Glucose 6-phosphate ⇌ D-Fructose 6-phosphate in the cytosol. Glucose-6-phosphate isomerase (EC 5.3.1.9), encoded by NZ_CP040530_1_4869.
- D-Glucose 6-phosphate + H2O → D-Glucose + Phosphate in the cytosol. Glucose-6-phosphate phosphatase (EC 3.1.3.9), encoded by NZ_CP040530_1_1236.
- ATP + D-Glucose → ADP + D-Glucose 6-phosphate + H+ in the cytosol. Hexokinase (D-glucose:ATP) (EC 2.7.1.2), encoded by NZ_CP040530_1_2562 or NZ_CP040530_1_290 or NZ_CP040530_1_350 or NZ_CP040530_1_4849.
- Glycogen + Phosphate → D-Glucose 1-phosphate in the cytosol. Glycogen phosphorylase, encoded by NZ_CP040530_1_2210 or NZ_CP040530_1_4025.
- ATP + D-Glucose 1-phosphate + H+ → ADPglucose + Diphosphate in the cytosol. Glucose-1-phosphate adenylyltransferase (EC 2.7.7.27), encoded by NZ_CP040530_1_4461.
- ADPglucose → ADP + Glycogen + H+ in the cytosol. Glycogen synthase (ADPGlc) (EC 2.4.1.21), encoded by NZ_CP040530_1_2214 or NZ_CP040530_1_804.

Genes: NZ_CP040530_1_2423, NZ_CP040530_1_2479, NZ_CP040530_1_3836, NZ_CP040530_1_4430, NZ_CP040530_1_3959, NZ_CP040530_1_1236, NZ_CP040530_1_2168, NZ_CP040530_1_1065, NZ_CP040530_1_2210, NZ_CP040530_1_4025, NZ_CP040530_1_2214, NZ_CP040530_1_804, NZ_CP040530_1_4461, NZ_CP040530_1_2562, NZ_CP040530_1_290, NZ_CP040530_1_350, NZ_CP040530_1_4849, NZ_CP040530_1_3019, NZ_CP040530_1_4277, NZ_CP040530_1_3021, NZ_CP040530_1_3022, NZ_CP040530_1_1240, NZ_CP040530_1_3832, NZ_CP040530_1_4807, NZ_CP040530_1_3017, NZ_CP040530_1_4869, NZ_CP040530_1_4410, NZ_CP040530_1_1304, NZ_CP040530_1_2506, NZ_CP040530_1_262, NZ_CP040530_1_4398, NZ_CP040530_1_1242, NZ_CP040530_1_706, NZ_CP040530_1_1824